Pathway: Quorum sensing - Streptococcus thermophilus JIM 8232
KEGG pathway stu02024
Organism: Streptococcus thermophilus JIM 8232 (Prokaryotes > Bacteria > Bacilli > Streptococcus)
The steps and any description are KEGG's general ones. This genome's genes are matched to them by orthology.
Only part of this genome's gene assignments is listed here.
Class: Cellular Processes > Cellular community - prokaryotes

Interactions and regulation (reference wiring, genes placed by orthology)
Key: -> activation, -| inhibition, => induced expression, =| repressed expression, --- binding, -+- dissociation, ..> indirect effect, -/- lost interaction, ... state change.
hk09 -> rr09 (phosphorylation)
rr09 => rr09; hk09
Oxygen -> ciaH-1_trunc
plcR => comX
blpC is linked to hk09 via Blp
rr09 => blpB; blpC
luxS is linked to R-THMF (relation type not given)
hk04 -> rr04 (phosphorylation)
rr04 => hk04; rr04

Genes
aroG1 (STH8232_1993): phospho-2-dehydro-3-deoxyheptonate aldolase(DAHP synthatase) [K01626; EC 2.5.1.54]
aroG2 (STH8232_1994): phospho-2-dehydro-3-deoxyheptonate aldolase [K01626; EC 2.5.1.54]
STH8232_1834: anthranilate synthase component I [K01657; EC 4.1.3.27]
STH8232_1833: putative uncharacterized conserved protein [K01658; EC 4.1.3.27]
livG (STH8232_0462): branched-chain amino acid transport system ATP-binding protein [K01995]
livF (STH8232_0463): branched-chain amino acid transport system ATP-binding protein [K01996]
livH (STH8232_0460): branched-chain amino acid transport system permease protein [K01997]
livM (STH8232_0461): branched-chain amino acid transport system permease protein [K01998]
livJ (STH8232_0459): branched-chain amino acid transport system substrate-binding protein [K01999]
secA (STH8232_1995): preprotein translocase binding subunit (ATPase) [K03070; EC 7.4.2.8]
secE (STH8232_0310): preprotein translocase subunit SecE [K03073]
secG (STH8232_0816): preprotein translocase subunit SecG [K03075]
secY (STH8232_2214): preprotein translocase subunit SecY [K03076]
ffh (STH8232_1092): signal recognition particle [K03106; EC 3.6.5.4]
ftsY (STH8232_1658): fused signal recognition particle receptor [K03110]
yajC (STH8232_0288): preprotein translocase subunit YajC [K03210]
luxS (STH8232_0503): autoinducer-2 production protein [K07173; EC 4.4.1.21]
hk09 (STH8232_1939): sensor histidine kinase (Homolog to BlpH Spn) [K07706; EC 2.7.13.3]
rr09 (STH8232_1938): two-component system, LytTR family, response regulator AgrA [K07707]
optF (STH8232_0272): oligopeptide transport system ATP-binding protein [K10823]
amiF1 (STH8232_1664): oligopeptide transport system ATP-binding protein [K10823]
comX (STH8232_0219): competence protein ComX [K12296]
ciaH-1_trunc (STH8232_0980): sensor protein CiaH [K14982; EC 2.7.13.3]
STH8232_0261: ABC transporter, substrate-binding protein (fragment) [K15580]
obp1 (STH8232_1668): oligopeptide binding protein 1 [K15580]
amiC (STH8232_1667): oligopeptide transport system permease protein [K15581]
plcR (STH8232_0364): HTH-type transcriptional regulator, regulator for ComX [K20342]
blpC (STH8232_1940): peptide pheromone BlpC [K20343]
blpB (STH8232_1941): membrane fusion protein, peptide pheromone/bacteriocin exporter [K20345]
rgg-1 (STH8232_2247): HTH-type transcriptional regulator, SHP2-responsive activator [K20373]
hk04 (STH8232_1103): sensor histidine kinase (homolog to spaK Bsu) [K20487; EC 2.7.13.3]
rr04 (STH8232_1102): two-component system, OmpR family, lantibiotic biosynthesis response regulator NisR/SpaR [K20488]
